Transport, Inner Membrane in an organism or community that the file does not name (part 2 of 2)
Subsystem of SRR9274663.asm1 (Gibbons-Lab/2021_microbiome_course_data), a genome-scale metabolic model of an organism or community that the file does not name. It holds 196 reactions and 76 genes.
The model file names no subsystems; reactions are grouped by the subsystem or pathway that their identifiers have in BiGG, VMH, KEGG or MetaCyc, so a group may be only a fragment of its pathway.

reaction | equation | compartment | EC | gene rule | PMID
PA140abcpp: Phosphatidate transport via ABC system (n-C14:0, periplasm) | ATP [cytosol] + H2O [cytosol] + 1,2-ditetradecanoyl-sn-glycerol 3-phosphate [cytosol] → ADP [cytosol] + H+ [cytosol] + 1,2-ditetradecanoyl-sn-glycerol 3-phosphate [periplasm] + Phosphate [cytosol] | several | - | k141_70_78 | -
PA141abcpp: Phosphatidate transport via ABC system (n-C14:1, periplasm) | ATP [cytosol] + H2O [cytosol] + 1,2-ditetradec-7-enoyl-sn-glycerol 3-phosphate [cytosol] → ADP [cytosol] + H+ [cytosol] + 1,2-ditetradec-7-enoyl-sn-glycerol 3-phosphate [periplasm] + Phosphate [cytosol] | several | - | k141_70_78 | -
PA160abcpp: Phosphatidate transport via ABC system (n-C16:0, periplasm) | ATP [cytosol] + H2O [cytosol] + 1,2-dihexadecanoyl-sn-glycerol 3-phosphate [cytosol] → ADP [cytosol] + H+ [cytosol] + 1,2-dihexadecanoyl-sn-glycerol 3-phosphate [periplasm] + Phosphate [cytosol] | several | - | k141_70_78 | -
PA161abcpp: Phosphatidate transport via ABC system (n-C16:1, periplasm) | ATP [cytosol] + H2O [cytosol] + 1,2-dihexadec-9-enoyl-sn-glycerol 3-phosphate [cytosol] → ADP [cytosol] + H+ [cytosol] + 1,2-dihexadec-9-enoyl-sn-glycerol 3-phosphate [periplasm] + Phosphate [cytosol] | several | - | k141_70_78 | -
PA180abcpp: Phosphatidate transport via ABC system (n-C18:0, periplasm) | ATP [cytosol] + H2O [cytosol] + 1,2-dioctadecanoyl-sn-glycerol 3-phosphate [cytosol] → ADP [cytosol] + H+ [cytosol] + 1,2-dioctadecanoyl-sn-glycerol 3-phosphate [periplasm] + Phosphate [cytosol] | several | - | k141_70_78 | -
PA181abcpp: Phosphatidate transport via ABC system (n-C18:1, periplasm) | ATP [cytosol] + H2O [cytosol] + 1,2-dioctadec-11-enoyl-sn-glycerol 3-phosphate [cytosol] → ADP [cytosol] + H+ [cytosol] + 1,2-dioctadec-11-enoyl-sn-glycerol 3-phosphate [periplasm] + Phosphate [cytosol] | several | - | k141_70_78 | -
PE120abcpp: Phosphatidylethanolamine transport via ABC system (n-C12:0, periplasm) | ATP [cytosol] + H2O [cytosol] + Phosphatidylethanolamine (didodecanoyl, n-C12:0) [cytosol] → ADP [cytosol] + H+ [cytosol] + Phosphatidylethanolamine (didodecanoyl, n-C12:0) [periplasm] + Phosphate [cytosol] | several | - | k141_70_78 | -
PE140abcpp: Phosphatidylethanolamine transport via ABC system (n-C14:0, periplasm) | ATP [cytosol] + H2O [cytosol] + Phosphatidylethanolamine (ditetradecanoyl, n-C14:0) [cytosol] → ADP [cytosol] + H+ [cytosol] + Phosphatidylethanolamine (ditetradecanoyl, n-C14:0) [periplasm] + Phosphate [cytosol] | several | - | k141_70_78 | -
PE141abcpp: Phosphatidylethanolamine transport via ABC system (n-C14:1, periplasm) | ATP [cytosol] + H2O [cytosol] + Phosphatidylethanolamine (ditetradec-7-enoyl, n-C14:1) [cytosol] → ADP [cytosol] + H+ [cytosol] + Phosphatidylethanolamine (ditetradec-7-enoyl, n-C14:1) [periplasm] + Phosphate [cytosol] | several | - | k141_70_78 | -
PE160abcpp: Phosphatidylethanolamine transport via ABC system (n-C16:0, periplasm) | ATP [cytosol] + H2O [cytosol] + Phosphatidylethanolamine (dihexadecanoyl, n-C16:0) [cytosol] → ADP [cytosol] + H+ [cytosol] + Phosphatidylethanolamine (dihexadecanoyl, n-C16:0) [periplasm] + Phosphate [cytosol] | several | - | k141_70_78 | -
PE161abcpp: Phosphatidylethanolamine transport via ABC system (n-C16:1, periplasm) | ATP [cytosol] + H2O [cytosol] + Phosphatidylethanolamine (dihexadec-9enoyl, n-C16:1) [cytosol] → ADP [cytosol] + H+ [cytosol] + Phosphatidylethanolamine (dihexadec-9enoyl, n-C16:1) [periplasm] + Phosphate [cytosol] | several | - | k141_70_78 | -
PE180abcpp: Phosphatidylethanolamine transport via ABC system (n-C18:0, periplasm) | ATP [cytosol] + H2O [cytosol] + Phosphatidylethanolamine (dioctadecanoyl, n-C18:0) [cytosol] → ADP [cytosol] + H+ [cytosol] + Phosphatidylethanolamine (dioctadecanoyl, n-C18:0) [periplasm] + Phosphate [cytosol] | several | - | k141_70_78 | -
PE181abcpp: Phosphatidylethanolamine transport via ABC system (n-C18:1, periplasm) | ATP [cytosol] + H2O [cytosol] + Phosphatidylethanolamine (dioctadec-11-enoyl, n-C18:1) [cytosol] → ADP [cytosol] + H+ [cytosol] + Phosphatidylethanolamine (dioctadec-11-enoyl, n-C18:1) [periplasm] + Phosphate [cytosol] | several | - | k141_70_78 | -
PG120abcpp: Phosphatidylglycerol transport via ABC system (n-C12:0, periplasm) | ATP [cytosol] + H2O [cytosol] + Phosphatidylglycerol (didodecanoyl, n-C12:0) [cytosol] → ADP [cytosol] + H+ [cytosol] + Phosphatidylglycerol (didodecanoyl, n-C12:0) [periplasm] + Phosphate [cytosol] | several | - | k141_70_78 | -
PG140abcpp: Phosphatidylglycerol transport via ABC system (n-C14:0, periplasm) | ATP [cytosol] + H2O [cytosol] + Phosphatidylglycerol (ditetradecanoyl, n-C14:0) [cytosol] → ADP [cytosol] + H+ [cytosol] + Phosphatidylglycerol (ditetradecanoyl, n-C14:0) [periplasm] + Phosphate [cytosol] | several | - | k141_70_78 | -
PG141abcpp: Phosphatidylglycerol transport via ABC system (n-C14:1, periplasm) | ATP [cytosol] + H2O [cytosol] + Phosphatidylglycerol (ditetradec-7-enoyl, n-C14:1) [cytosol] → ADP [cytosol] + H+ [cytosol] + Phosphatidylglycerol (ditetradec-7-enoyl, n-C14:1) [periplasm] + Phosphate [cytosol] | several | - | k141_70_78 | -
PG160abcpp: Phosphatidylglycerol transport via ABC system (n-C16:0, periplasm) | ATP [cytosol] + H2O [cytosol] + Phosphatidylglycerol (dihexadecanoyl, n-C16:0) [cytosol] → ADP [cytosol] + H+ [cytosol] + Phosphatidylglycerol (dihexadecanoyl, n-C16:0) [periplasm] + Phosphate [cytosol] | several | - | k141_70_78 | -
PG161abcpp: Phosphatidylglycerol transport via ABC system (n-C16:1, periplasm) | ATP [cytosol] + H2O [cytosol] + Phosphatidylglycerol (dihexadec-9-enoyl, n-C16:1) [cytosol] → ADP [cytosol] + H+ [cytosol] + Phosphatidylglycerol (dihexadec-9-enoyl, n-C16:1) [periplasm] + Phosphate [cytosol] | several | - | k141_70_78 | -
PG180abcpp: Phosphatidylglycerol transport via ABC system (n-C18:0, periplasm) | ATP [cytosol] + H2O [cytosol] + Phosphatidylglycerol (dioctadecanoyl, n-C18:0) [cytosol] → ADP [cytosol] + H+ [cytosol] + Phosphatidylglycerol (dioctadecanoyl, n-C18:0) [periplasm] + Phosphate [cytosol] | several | - | k141_70_78 | -
PG181abcpp: Phosphatidylglycerol transport via ABC system (n-C18:1, periplasm) | ATP [cytosol] + H2O [cytosol] + Phosphatidylglycerol (dioctadec-11-enoyl, n-C18:1) [cytosol] → ADP [cytosol] + H+ [cytosol] + Phosphatidylglycerol (dioctadec-11-enoyl, n-C18:1) [periplasm] + Phosphate [cytosol] | several | - | k141_70_78 | -
PGP120abcpp: Phosphatidylglycerophosphate transport via ABC system (n-C12:0, periplasm) | ATP [cytosol] + H2O [cytosol] + Phosphatidylglycerophosphate (didodecanoyl, n-C12:0) [cytosol] → ADP [cytosol] + H+ [cytosol] + Phosphatidylglycerophosphate (didodecanoyl, n-C12:0) [periplasm] + Phosphate [cytosol] | several | - | k141_70_78 | -
PGP140abcpp: Phosphatidylglycerophosphate transport via ABC system (n-C14:0, periplasm) | ATP [cytosol] + H2O [cytosol] + Phosphatidylglycerophosphate (ditetradecanoyl, n-C14:0) [cytosol] → ADP [cytosol] + H+ [cytosol] + Phosphatidylglycerophosphate (ditetradecanoyl, n-C14:0) [periplasm] + Phosphate [cytosol] | several | - | k141_70_78 | -
PGP141abcpp: Phosphatidylglycerophosphate transport via ABC system (n-C14:1, periplasm) | ATP [cytosol] + H2O [cytosol] + Phosphatidylglycerophosphate (ditetradec-7-enoyl, n-C14:1) [cytosol] → ADP [cytosol] + H+ [cytosol] + Phosphatidylglycerophosphate (ditetradec-7-enoyl, n-C14:1) [periplasm] + Phosphate [cytosol] | several | - | k141_70_78 | -
PGP160abcpp: Phosphatidylglycerophosphate transport via ABC system (n-C16:0, periplasm) | ATP [cytosol] + H2O [cytosol] + Phosphatidylglycerophosphate (dihexadecanoyl, n-C16:0) [cytosol] → ADP [cytosol] + H+ [cytosol] + Phosphatidylglycerophosphate (dihexadecanoyl, n-C16:0) [periplasm] + Phosphate [cytosol] | several | - | k141_70_78 | -
PGP161abcpp: Phosphatidylglycerophosphate transport via ABC system (n-C16:1, periplasm) | ATP [cytosol] + H2O [cytosol] + Phosphatidylglycerophosphate (dihexadec-9-enoyl, n-C16:1) [cytosol] → ADP [cytosol] + H+ [cytosol] + Phosphatidylglycerophosphate (dihexadec-9-enoyl, n-C16:1) [periplasm] + Phosphate [cytosol] | several | - | k141_70_78 | -
PGP180abcpp: Phosphatidylglycerophosphate transport via ABC system (n-C18:0, periplasm) | ATP [cytosol] + H2O [cytosol] + Phosphatidylglycerophosphate (dioctadecanoyl, n-C18:0) [cytosol] → ADP [cytosol] + H+ [cytosol] + Phosphatidylglycerophosphate (dioctadecanoyl, n-C18:0) [periplasm] + Phosphate [cytosol] | several | - | k141_70_78 | -
PGP181abcpp: Phosphatidylglycerophosphate transport via ABC system (n-C18:1, periplasm) | ATP [cytosol] + H2O [cytosol] + Phosphatidylglycerophosphate (dioctadec-11-enoyl, n-C18:1) [cytosol] → ADP [cytosol] + H+ [cytosol] + Phosphatidylglycerophosphate (dioctadec-11-enoyl, n-C18:1) [periplasm] + Phosphate [cytosol] | several | - | k141_70_78 | -
PIt7ipp: Phosphate transport in via three Na+ symporter (periplasm) | 3 Sodium [periplasm] + Phosphate [periplasm] → 3 Sodium [cytosol] + Phosphate [cytosol] | several | - | k141_61_121 | -
PPA_1pp: Inorganic diphosphatase (one proton translocation) (periplasm) | H2O [cytosol] + Diphosphate [cytosol] → H+ [periplasm] + 2 Phosphate [cytosol] | several | 3.6.1.1 | k141_91_63 | -
PROGLYabcpp: L-Prolinylglycine (Pro-Gly) transport via ABC system (periplasm) | ATP [cytosol] + H2O [cytosol] + L-Prolinylglycine [periplasm] → ADP [cytosol] + H+ [cytosol] + Phosphate [cytosol] + L-Prolinylglycine [cytosol] | several | - | - | -
PROabcpp: L-proline transport via ABC system (periplasm) | ATP [cytosol] + H2O [cytosol] + L-Proline [periplasm] → ADP [cytosol] + H+ [cytosol] + Phosphate [cytosol] + L-Proline [cytosol] | several | - | k141_42_34 or k141_5_184 | -
PTRCabcpp: Putrescine transport via ABC system (periplasm) | ATP [cytosol] + H2O [cytosol] + Putrescine [periplasm] → ADP [cytosol] + H+ [cytosol] + Phosphate [cytosol] + Putrescine [cytosol] | several | 3.6.3.31 | k141_41_87 or (k141_41_84 and k141_41_85) or (k141_41_85 and k141_41_87) or (k141_41_84 and k141_41_85 and k141_41_87) or (k141_41_85 and k141_41_86 and k141_41_87) or (k141_41_85 and k141_41_86 and k141_91_68) or (k141_41_84 and k141_41_85 and k141_41_86 and k141_41_87) or (k141_41_84 and k141_41_85 and k141_41_86 and k141_91_68) | -
PTRCt2pp: Putrescine transport in via proton symport | H+ [periplasm] + Putrescine [periplasm] → H+ [cytosol] + Putrescine [cytosol] | several | - | k141_62_9 | -
P_XYLtpp: P methyltoluene passive diffusion | P-methyltoluene [periplasm] → P-methyltoluene [cytosol] | several | - | - | -
RHA50tpp: R 3 Hydroxy acid transport diffusion C50   periplasm | 3 Hydroxypentanoic acid [periplasm] ⇌ 3 Hydroxypentanoic acid [cytosol] | several | - | - | -
RHA70tpp: R 3 Hydroxy acid transport diffusion C70   periplasm | 3 hydroxyheptanoic acid [periplasm] ⇌ 3 hydroxyheptanoic acid [cytosol] | several | - | - | -
RHAP50tpp: R 3 Hydroxyphenyl acid transport diffusion C50   periplasm | 3 Hydroxy 5 phenylpentanoic acic [periplasm] ⇌ 3 Hydroxy 5 phenylpentanoic acic [cytosol] | several | - | - | -
RHAP60tpp: R 3 Hydroxyphenyl acid transport diffusion C60   periplasm | 3 Hydroxy 6 phenylhexanoic acid [periplasm] ⇌ 3 Hydroxy 6 phenylhexanoic acid [cytosol] | several | - | - | -
RHAP70tpp: R 3 Hydroxyphenyl acid transport diffusion C70   periplasm | 3 Hydroxy 7 phenylheptanoic acid [periplasm] ⇌ 3 Hydroxy 7 phenylheptanoic acid [cytosol] | several | - | - | -
RHAP80tpp: R 3 Hydroxyphenyl acid transport diffusion C80   periplasm | 3 Hydroxy 8 phenyloctanoic acid [periplasm] ⇌ 3 Hydroxy 8 phenyloctanoic acid [cytosol] | several | - | - | -
RIBabcpp: D-ribose transport via ABC system (periplasm) | ATP [cytosol] + H2O [cytosol] + D-Ribose [periplasm] → ADP [cytosol] + H+ [cytosol] + Phosphate [cytosol] + D-Ribose [cytosol] | several | 3.6.3.17 | k141_23_72 or k141_41_114 or k141_91_68 | -
SALCHS4abcpp: Salmochelin S4 transport via ABC system periplasm | ATP [cytosol] + H2O [cytosol] + Salmochelin-S4 [cytosol] → ADP [cytosol] + H+ [cytosol] + Phosphate [cytosol] + Salmochelin-S4 [periplasm] | several | - | k141_141_132 | -
SALCHSXtpp: Salmochelin SX facilitated transport periplasm | Salmochelin-SX [periplasm] ⇌ Salmochelin-SX [cytosol] | several | - | - | -
SO3abcpp: Sulfite transport via ABC system (periplasm) | ATP [cytosol] + H2O [cytosol] + Sulfite [periplasm] → ADP [cytosol] + H+ [cytosol] + Phosphate [cytosol] + Sulfite [cytosol] | several | - | k141_5_186 | -
SO4t4pp_1: Sulfate transport via sodium symport | Sodium [periplasm] + Sulfate [periplasm] → Sodium [cytosol] + Sulfate [cytosol] | several | - | k141_33_94 | -
SPMDabcpp: Spermidine transport via ABC system (periplasm) | ATP [cytosol] + H2O [cytosol] + Spermidine [periplasm] → ADP [cytosol] + H+ [cytosol] + Phosphate [cytosol] + Spermidine [cytosol] | several | 3.6.3.31 | k141_41_87 or (k141_41_85 and k141_41_87) or (k141_41_85 and k141_41_86 and k141_41_87) | -
SUCptspp: Sucrose transport via PEP:Pyr  (periplasm) | Phosphoenolpyruvate [cytosol] + Sucrose [periplasm] → Pyruvate [cytosol] + Sucrose 6-phosphate [cytosol] | several | - | k141_41_189 | -
TARTt2_3pp: D-tartrate transport via proton symport (3 H) (periplasm) | 3 H+ [periplasm] + D-tartrate [periplasm] → 3 H+ [cytosol] + D-tartrate [cytosol] | several | - | k141_73_35 | -
THMDt2pp: Thymidine transport in via proton symport (periplasm) | H+ [periplasm] + Thymidine [periplasm] → H+ [cytosol] + Thymidine [cytosol] | several | - | k141_33_86 | -
THRabcpp: L-threonine transport via ABC system (periplasm) | ATP [cytosol] + H2O [cytosol] + L-Threonine [periplasm] → ADP [cytosol] + H+ [cytosol] + Phosphate [cytosol] + L-Threonine [cytosol] | several | - | k141_5_184 or (k141_23_72 and k141_5_184) or (k141_33_90 and k141_5_184) | -
TNTtpp: Trinitrotoluene transport via diffusion  periplasm to cytosol  irreversible | 2 4 6 Trinitrotoluene [periplasm] → 2 4 6 Trinitrotoluene [cytosol] | several | - | - | -
TOLtpp: Toluene transport via diffusion | Toluene [periplasm] → Toluene [cytosol] | several | - | - | -
TREptspp: Trehalose transport via PEP:Pyr PTS (periplasm) | Phosphoenolpyruvate [cytosol] + Trehalose [periplasm] → Pyruvate [cytosol] + Alpha,alpha'-Trehalose 6-phosphate [cytosol] | several | 2.7.1.69 | k141_41_189 | -
TTRCYCt2pp: Tetracycline transport | H+ [periplasm] + Tetracycline [periplasm] → H+ [cytosol] + Tetracycline [cytosol] | several | - | - | -
UREAtpp: Urea transport via facilitate diffusion (periplasm) | Urea [periplasm] ⇌ Urea [cytosol] | several | - | k141_141_99 | -
URIt2pp: Uridine transport in via proton symport (periplasm) | H+ [periplasm] + Uridine [periplasm] → H+ [cytosol] + Uridine [cytosol] | several | - | k141_33_86 | -
VALabcpp: L-valine transport via ABC system (periplasm) | ATP [cytosol] + H2O [cytosol] + L-Valine [periplasm] → ADP [cytosol] + H+ [cytosol] + Phosphate [cytosol] + L-Valine [cytosol] | several | - | k141_0_77 or k141_42_34 or k141_5_184 or (k141_23_72 and k141_5_184) or (k141_33_90 and k141_5_184) or (k141_57_21 and k141_5_184) | -
XTSNt2rpp: Xanthosine transport via proton symport (periplasm) | H+ [periplasm] + Xanthosine [periplasm] → H+ [cytosol] + Xanthosine [cytosol] | several | - | k141_33_86 | -
XYLabcpp: D-xylose transport via ABC system (periplasm) | ATP [cytosol] + H2O [cytosol] + D-Xylose [periplasm] → ADP [cytosol] + H+ [cytosol] + Phosphate [cytosol] + D-Xylose [cytosol] | several | - | k141_94_5 or (k141_0_77 and k141_94_5) | -
XYLt2pp: D-xylose transport in via proton symport (periplasm) | H+ [periplasm] + D-Xylose [periplasm] → H+ [cytosol] + D-Xylose [cytosol] | several | - | k141_11_16 or k141_29_89 or k141_8_17 | -
4HBZt3pp: 4-hydroxybenzoate transport out via antiporter | 4-Hydroxybenzoate [cytosol] + H+ [periplasm] → 4-Hydroxybenzoate [periplasm] + H+ [cytosol] | several | - | k141_77_30 | -
UHBZ1t_pp: UHBZ1t LPAREN pp RPAREN | 4-Hydroxybenzoate [periplasm] + H+ [periplasm] → 4-Hydroxybenzoate [cytosol] + H+ [cytosol] | several | - | - | -
AI2abcpp: Autoinducer-2 ABC transporter | ATP [cytosol] + H2O [cytosol] + (2R,4S)-2-methyl-2,3,3,4-tetrahydroxytetrahydrofuran [periplasm] → ADP [cytosol] + H+ [cytosol] + (2R,4S)-2-methyl-2,3,3,4-tetrahydroxytetrahydrofuran [cytosol] + Phosphate [cytosol] | several | - | k141_23_72 | -
AI2tpp: Quorum signal AI-2 exporter | (2R,4S)-2-methyl-2,3,3,4-tetrahydroxytetrahydrofuran [cytosol] → (2R,4S)-2-methyl-2,3,3,4-tetrahydroxytetrahydrofuran [periplasm] | several | - | - | -
ASO4rt2rpp: Arsenate reversible transport via symport (periplasm) | Arsenate [periplasm] + H+ [periplasm] → Arsenate [cytosol] + H+ [cytosol] | several | - | k141_41_55 | -
ASO4t4pp: Arsenate transporter via sodium antiport (periplasm) | Arsenate [cytosol] + Sodium [periplasm] → Arsenate [periplasm] + Sodium [cytosol] | several | - | - | -
CD2t4pp: Cadmium (Cd+2) transport out via proton antiport (periplasm) | Cadmium [cytosol] + H+ [periplasm] + Potassium [periplasm] → Cadmium [periplasm] + H+ [cytosol] + Potassium [cytosol] | several | - | k141_33_171 or (k141_1_70 and k141_33_171) | -
NH4t4pp: Ammonium transport out via K+ antiport (periplasm) | Potassium [cytosol] + Ammonium [periplasm] → Potassium [periplasm] + Ammonium [cytosol] | several | - | k141_23_110 | -
COBALTt4pp: Cobalt transport out via proton antiporter (periplasm) | Co2+ [cytosol] + H+ [periplasm] + Potassium [periplasm] → Co2+ [periplasm] + H+ [cytosol] + Potassium [cytosol] | several | - | k141_33_171 or (k141_1_70 and k141_33_171) | -
FE2t4pp: Iron(II) transport out via antiport (periplasm) | Fe2+ [cytosol] + H+ [periplasm] + Potassium [periplasm] → Fe2+ [periplasm] + H+ [cytosol] + Potassium [cytosol] | several | - | k141_33_171 or (k141_1_70 and k141_33_171) | -
FE2Gabcpp: Iron (II) transport via ABC system (GTP) (periplasm) | Fe2+ [periplasm] + GTP [cytosol] + H2O [cytosol] → Fe2+ [cytosol] + GDP [cytosol] + H+ [cytosol] + Phosphate [cytosol] | several | - | k141_106_129 | -
HKtpp: H+/K+ gastric/non-gastric P-ATPase and ABC ATPase (periplasm) | ATP [cytosol] + H2O [cytosol] + Potassium [periplasm] → ADP [cytosol] + H+ [periplasm] + Potassium [cytosol] + Phosphate [cytosol] | several | 3.6.3.10, 3.6.3.12 | k141_8_10 and k141_8_11 and k141_8_9 | -
NI2t4pp: Nickel transport out via antiport (periplasm) | H+ [periplasm] + Potassium [periplasm] + Nickel [cytosol] → H+ [cytosol] + Potassium [cytosol] + Nickel [periplasm] | several | - | k141_33_171 or (k141_1_70 and k141_33_171) | -
ZN2t4pp: Zinc transport out via antiport (periplasm) | H+ [periplasm] + Potassium [periplasm] + Zinc [cytosol] → H+ [cytosol] + Potassium [cytosol] + Zinc [periplasm] | several | - | k141_33_171 or (k141_1_70 and k141_33_171) | -
CRO4abcpp: Chromate transport via ABC system (periplasm) | ATP [cytosol] + Chromate [periplasm] + H2O [cytosol] → ADP [cytosol] + Chromate [cytosol] + H+ [cytosol] + Phosphate [cytosol] | several | - | k141_5_186 | -
CRO4t3pp: Chromate transport out via proton antiport (cytoplasm to periplasm) | Chromate [cytosol] + H+ [periplasm] → Chromate [periplasm] + H+ [cytosol] | several | - | k141_41_216 or (k141_41_215 and k141_71_21) | -
CYSabc2pp: L-cysteine export via ABC system (cytoplasm to periplasm) | ATP [cytosol] + L-Cysteine [cytosol] + H2O [cytosol] → ADP [cytosol] + L-Cysteine [periplasm] + H+ [cytosol] + Phosphate [cytosol] | several | 3.6.3.21 | k141_73_15 or (k141_70_78 and k141_73_15) or (k141_73_15 and k141_73_39) | -
CYSabcpp: L-cysteine uptake via ABC system (periplasm) | ATP [cytosol] + L-Cysteine [periplasm] + H2O [cytosol] → ADP [cytosol] + L-Cysteine [cytosol] + H+ [cytosol] + Phosphate [cytosol] | several | 3.6.3.21 | k141_5_186 | -
GLYt4pp: Glycine transport in via sodium symport (periplasm) | Glycine [periplasm] + Sodium [periplasm] → Glycine [cytosol] + Sodium [cytosol] | several | - | k141_0_48 | -
GLYtpp: Glycine transport via facillitated diffusion | Glycine [cytosol] ⇌ Glycine [periplasm] | several | - | k141_141_99 | -
GSNt2pp: Guanosine transport in via proton symport (periplasm) | Guanosine [periplasm] + H+ [periplasm] → Guanosine [cytosol] + H+ [cytosol] | several | - | k141_33_86 | -
GSNt3pp: Guanosine transport out via proton antiport (periplasm) | Guanosine [cytosol] + H+ [periplasm] → Guanosine [periplasm] + H+ [cytosol] | several | - | k141_0_4 | -
INSt2pp: Inosine transport in via proton symport (periplasm) | H+ [periplasm] + Inosine [periplasm] → H+ [cytosol] + Inosine [cytosol] | several | - | k141_33_86 | -
INSt3pp: Inosine transport out via proton antiport (perisplasm) | H+ [periplasm] + Inosine [cytosol] → H+ [cytosol] + Inosine [periplasm] | several | - | k141_0_4 | -
LYSabcpp: L-lysine transport via ABC system (periplasm) | ATP [cytosol] + H2O [cytosol] + L-Lysine [periplasm] → ADP [cytosol] + H+ [cytosol] + L-Lysine [cytosol] + Phosphate [cytosol] | several | 3.6.3.21 | k141_37_12 or k141_42_34 or k141_88_36 or k141_91_68 | -
LYSt3pp: L-lysine transport out via proton antiport (cytoplasm to periplasm) | H+ [periplasm] + L-Lysine [cytosol] → H+ [cytosol] + L-Lysine [periplasm] | several | - | k141_61_101 | -
MN2tipp: Manganese transport in via permease (no H+) | Manganese [cytosol] → Manganese [periplasm] | several | - | k141_15_6 | -
MNt2pp: Manganese (Mn+2) transport in via proton symport (periplasm) | H+ [periplasm] + Manganese [periplasm] → H+ [cytosol] + Manganese [cytosol] | several | - | k141_41_149 or k141_49_65 | -
PHEME2abcpp: Protoheme transport via ABC system  periplasm to cytosol | ATP [cytosol] + H2O [cytosol] + Protoheme [periplasm] → ADP [cytosol] + H+ [cytosol] + Protoheme [cytosol] + Phosphate [cytosol] | several | - | k141_41_90 and k141_49_66 | -
PHEMEabcpp: Protoheme transport via ABC system (periplasm) | ATP [cytosol] + H2O [cytosol] + Protoheme [cytosol] → ADP [cytosol] + H+ [cytosol] + Protoheme [periplasm] + Phosphate [cytosol] | several | 3.6.3.41 | k141_0_77 or k141_77_77 | -